Metabolic pathways - Mycolicibacterium vaccae (part 8 of 10)
KEGG pathway mvq01100
Organism: Mycolicibacterium vaccae (Prokaryotes > Bacteria > Actinomycetota > Mycolicibacterium)
The steps and any description are KEGG's general ones. This genome's genes are matched to them by orthology.

Further reactions
- ATP <=> 3',5'-Cyclic AMP. ATP <=> 3',5'-Cyclic AMP + Diphosphate (R00089, EC 4.6.1.1). Catalysed by adenylate cyclase: MYVA_0968, MYVA_1251, MYVA_2517, MYVA_2732, MYVA_4068, MYVA_4233, MYVA_4390, MYVA_5285, MYVA_5904.
- dATP <=> dADP. dATP + Pyruvate <=> dADP + Phosphoenolpyruvate (R01138, EC 2.7.1.40). Catalysed by pyruvate kinase: MYVA_2717.
- dADP <=> dAMP. ATP + dAMP <=> ADP + dADP (R01547, EC 2.7.4.3). Catalysed by adenylate kinase: adk.
- dAMP <=> Deoxyadenosine. dAMP + H2O <=> Deoxyadenosine + Orthophosphate (R02088, EC 3.1.3.5). Catalysed by 5'-nucleotidase: MYVA_2096; 5'/3'-nucleotidase: surE.
- Deoxyadenosine <=> Deoxyinosine. Deoxyadenosine + H2O <=> Deoxyinosine + Ammonia (R02556, EC 3.5.4.4). Catalysed by adenosine deaminase: add.
- Dimethyl sulfone <=> Methanesulfonic acid. Dimethyl sulfone + 2 Reduced FMN + 2 Oxygen <=> Methanesulfonic acid + Formaldehyde + 2 FMN + 2 H2O (R10203, EC 1.14.14.35). Catalysed by dimethylsulfone monooxygenase: MYVA_4692.
- Methanesulfonic acid <=> Sulfite. Methanesulfonic acid + Reduced FMN + Oxygen <=> FMN + Sulfite + H2O + Formaldehyde (R10206, EC 1.14.14.34, 1.14.14.5). Catalysed by FMN reductase: ssuE (MYVA_2838), MYVA_4042; alkanesulfonate monooxygenase: MYVA_1015, ssuD (MYVA_3318).
- Cob(I)yrinate a,c diamide <=> Adenosyl cobyrinate a,c diamide. Cob(I)yrinate a,c diamide + ATP <=> Adenosyl cobyrinate a,c diamide + Triphosphate (R05220, EC 2.5.1.17). Catalysed by cob(I)alamin adenosyltransferase: MYVA_4142; cob(I)alamin adenosyltransferase: cobO.
- 1-(5'-Phosphoribosyl)-5-amino-4-imidazolecarboxamide <=> 5-Amino-4-imidazolecarboxyamide. 1-(5'-Phosphoribosyl)-5-amino-4-imidazolecarboxamide + Diphosphate <=> 5-Amino-4-imidazolecarboxyamide + 5-Phospho-alpha-D-ribose 1-diphosphate (R04378, EC 2.4.2.7). Catalysed by adenine phosphoribosyltransferase: MYVA_2490.
- Inosine <=> Hypoxanthine. Inosine + H2O <=> Hypoxanthine + D-Ribose (R01770, EC 3.2.2.1). Catalysed by purine nucleosidase: MYVA_1278.
- IMP <=> Hypoxanthine. IMP + Diphosphate <=> Hypoxanthine + 5-Phospho-alpha-D-ribose 1-diphosphate (R01132, EC 2.4.2.8). Catalysed by hypoxanthine phosphoribosyltransferase: MYVA_5268.
- IMP <=> GMP. IMP + Ammonia + NADP+ <=> GMP + NADPH + H+ (R01134, EC 1.7.1.7). Catalysed by GMP reductase: MYVA_2985.
- Dimethylallyl diphosphate <=> tRNA containing 6-isopentenyladenosine. Dimethylallyl diphosphate + tRNA adenine <=> Diphosphate + tRNA containing 6-isopentenyladenosine (R01122, EC 2.5.1.75). Catalysed by tRNA dimethylallyltransferase: miaA (MYVA_2309).
- 3-Methyl-2-oxobutanoic acid <=> L-Valine. L-Valine + Pyruvate <=> 3-Methyl-2-oxobutanoic acid + L-Alanine (R01215, EC 2.6.1.66). Catalysed by alanine-synthesizing transaminase: MYVA_0464.
- 3-Methyl-2-oxobutanoic acid <=> [Dihydrolipoyllysine-residue (2-methylpropanoyl)transferase] S-(2-methylpropanoyl)dihydrolipoyllysine. 3-Methyl-2-oxobutanoic acid + Enzyme N6-(lipoyl)lysine <=> [Dihydrolipoyllysine-residue (2-methylpropanoyl)transferase] S-(2-methylpropanoyl)dihydrolipoyllysine + CO2 (R01701, EC 1.2.4.4). Catalysed by 2-oxoisovalerate dehydrogenase E1 component subunit alpha: MYVA_3884; 2-oxoisovalerate dehydrogenase E1 component subunit beta: MYVA_3883; 2-oxoisovalerate dehydrogenase E1 component: MYVA_2369.
- 2-Oxobutanoate <=> 2-(alpha-Hydroxypropyl)thiamine diphosphate. 2-Oxobutanoate + Thiamin diphosphate <=> 2-(alpha-Hydroxypropyl)thiamine diphosphate + CO2 (R10996, EC 1.2.4.4). Catalysed by 2-oxoisovalerate dehydrogenase E1 component subunit alpha: MYVA_3884; 2-oxoisovalerate dehydrogenase E1 component subunit beta: MYVA_3883; 2-oxoisovalerate dehydrogenase E1 component: MYVA_2369.
- 2-(alpha-Hydroxypropyl)thiamine diphosphate <=> Enzyme N6-(S-propyldihydrolipoyl)lysine. 2-(alpha-Hydroxypropyl)thiamine diphosphate + Enzyme N6-(lipoyl)lysine <=> Enzyme N6-(S-propyldihydrolipoyl)lysine + Thiamin diphosphate (R10997, EC 1.2.4.4). Catalysed by 2-oxoisovalerate dehydrogenase E1 component subunit alpha: MYVA_3884; 2-oxoisovalerate dehydrogenase E1 component subunit beta: MYVA_3883; 2-oxoisovalerate dehydrogenase E1 component: MYVA_2369.
- (S)-3-Methyl-2-oxopentanoic acid <=> [Dihydrolipoyllysine-residue (2-methylpropanoyl)transferase] S-(2-methylbutanoyl)dihydrolipoyllysine. (S)-3-Methyl-2-oxopentanoic acid + Enzyme N6-(lipoyl)lysine <=> [Dihydrolipoyllysine-residue (2-methylpropanoyl)transferase] S-(2-methylbutanoyl)dihydrolipoyllysine + CO2 (R04225, EC 1.2.4.4). Catalysed by 2-oxoisovalerate dehydrogenase E1 component subunit alpha: MYVA_3884; 2-oxoisovalerate dehydrogenase E1 component subunit beta: MYVA_3883; 2-oxoisovalerate dehydrogenase E1 component: MYVA_2369.
- (S)-2-Methylbutanoyl-CoA <=> [Dihydrolipoyllysine-residue (2-methylpropanoyl)transferase] S-(2-methylbutanoyl)dihydrolipoyllysine. (S)-2-Methylbutanoyl-CoA + Enzyme N6-(dihydrolipoyl)lysine <=> CoA + [Dihydrolipoyllysine-residue (2-methylpropanoyl)transferase] S-(2-methylbutanoyl)dihydrolipoyllysine (R03174, EC 2.3.1.168). Catalysed by 2-oxoisovalerate dehydrogenase E2 component (dihydrolipoyl transacylase): MYVA_3882.
- alpha-D-Glucose <=> D-Fructose (R00878, EC 5.3.1.5). Catalysed by xylose isomerase: xylA (MYVA_5205).
- D-Fructose <=> D-Fructose 6-phosphate. ATP + D-Fructose <=> ADP + D-Fructose 6-phosphate (R00760, EC 2.7.1.4). Catalysed by fructokinase: MYVA_4736.
- D-Fructose 1-phosphate <=> Glycerone phosphate. D-Fructose 1-phosphate <=> Glycerone phosphate + D-Glyceraldehyde (R02568, EC 4.1.2.13). Catalysed by fructose-bisphosphate aldolase, class I: MYVA_2767; fructose-bisphosphate aldolase, class II: fbaA.
- D-Fructose 1-phosphate <=> D-Fructose 1,6-bisphosphate. ATP + D-Fructose 1-phosphate <=> ADP + D-Fructose 1,6-bisphosphate (R13203, EC 2.7.1.56). Catalysed by 1-phosphofructokinase: MYVA_0092, MYVA_5888.
- D-Fructose <=> D-Fructose 1-phosphate. Protein N(pi)-phospho-L-histidine + D-Fructose <=> Protein histidine + D-Fructose 1-phosphate (R03232, EC 2.7.1.202). Catalysed by fructose PTS system EIIBC or EIIC component: MYVA_0091.
- alpha-D-Glucose <=> beta-D-Glucose (R01602, EC 5.1.3.3). Catalysed by aldose 1-epimerase: MYVA_0482, MYVA_2121.
- beta-D-Glucose <=> beta-D-Glucose 6-phosphate. ATP + beta-D-Glucose <=> ADP + beta-D-Glucose 6-phosphate (R01600, EC 2.7.1.2). Catalysed by glucokinase: MYVA_1063.
- beta-D-Glucose <=> beta-D-Glucose 6-phosphate. Polyphosphate + beta-D-Glucose <=> Polyphosphate + beta-D-Glucose 6-phosphate (R02187, EC 2.7.1.63). Catalysed by polyphosphate glucokinase: MYVA_2337.
- CTP <=> CMP. CTP + H2O <=> CMP + Diphosphate (R00515, EC 3.6.1.9, 3.6.1.-). Catalysed by nucleoside triphosphate diphosphatase: MYVA_4602; nucleoside triphosphate pyrophosphatase: maf (MYVA_1434).
- CMP <=> Cytidine. CMP + H2O <=> Cytidine + Orthophosphate (R00511, EC 3.1.3.5). Catalysed by 5'-nucleotidase: MYVA_2096; 5'/3'-nucleotidase: surE.
- Cytidine <=> Uridine. Cytidine + H2O <=> Uridine + Ammonia (R01878, EC 3.5.4.5). Catalysed by cytidine deaminase: MYVA_1347.
- Uracil <=> Cytosine. Cytosine + H2O <=> Uracil + Ammonia (R00974, EC 3.5.4.1). Catalysed by cytosine/creatinine deaminase: MYVA_3854.
- CDP <=> CMP. ATP + CMP <=> ADP + CDP (R00512, EC 2.7.4.25). Catalysed by CMP/dCMP kinase: cmk (MYVA_2829).
- dCTP <=> dUTP. dCTP + H2O <=> dUTP + Ammonia (R02325, EC 3.5.4.13). Catalysed by dCTP deaminase: dcd (MYVA_0451).
- dUDP <=> dUMP. ATP + dUMP <=> ADP + dUDP (R02098, EC 2.7.4.9). Catalysed by dTMP kinase: MYVA_1493.
- L-Lysine <=> (3S)-3,6-Diaminohexanoate (R00461, EC 5.4.3.2). Catalysed by lysine 2,3-aminomutase: kamA (MYVA_5154).
- Cadaverine <=> 5-Aminopentanal. Cadaverine + H2O + Oxygen <=> 5-Aminopentanal + Ammonia + Hydrogen peroxide (R06740, EC 1.4.3.21). Catalysed by primary-amine oxidase: tynA1 (MYVA_2137), tynA2 (MYVA_3313).
- L-Serine <=> Dehydroalanine. L-Serine <=> Dehydroalanine + H2O (R00590, EC 4.3.1.17). Catalysed by L-serine dehydratase: MYVA_0012.
- L-Serine <=> L-Cysteine. L-Serine + Hydrogen sulfide <=> L-Cysteine + H2O (R00891, EC 4.2.1.22). Catalysed by cystathionine beta-synthase: MYVA_4502.
- L-Serine <=> 5,10-Methylenetetrahydromethanopterin. L-Serine + 5,6,7,8-Tetrahydromethanopterin <=> 5,10-Methylenetetrahydromethanopterin + Glycine + H2O (R09099, EC 2.1.2.1). Catalysed by glycine hydroxymethyltransferase: glyA.
- D-Glycerate <=> 2-Hydroxy-3-oxopropanoate. D-Glycerate + NAD+ <=> 2-Hydroxy-3-oxopropanoate + NADH + H+ (R01745, EC 1.1.1.60). Catalysed by 2-hydroxy-3-oxopropionate reductase: MYVA_0045.
- D-Glycerate <=> 2-Hydroxy-3-oxopropanoate. D-Glycerate + NADP+ <=> 2-Hydroxy-3-oxopropanoate + NADPH + H+ (R01747, EC 1.1.1.60). Catalysed by 2-hydroxy-3-oxopropionate reductase: MYVA_0045.
- Chitobiose <=> N-Acetyl-D-glucosamine. Chitobiose + H2O <=> 2 N-Acetyl-D-glucosamine (R00022, EC 3.2.1.52). Catalysed by beta-N-acetylhexosaminidase: MYVA_0261.
- Uroporphyrinogen I <=> Coproporphyrinogen I. Uroporphyrinogen I <=> Coproporphyrinogen I + 4 CO2 (R04972, EC 4.1.1.37). Catalysed by uroporphyrinogen decarboxylase: hemE.
- Protoporphyrin <=> Magnesium protoporphyrin. ATP + Protoporphyrin + Magnesium cation + H2O <=> ADP + Orthophosphate + Magnesium protoporphyrin + 2 H+ (R03877, EC 6.6.1.1). Catalysed by magnesium chelatase subunit D: MYVA_2210; magnesium chelatase subunit I: MYVA_4673.
- Heme <=> Heme O. Heme + H2O + trans,trans-Farnesyl diphosphate <=> Heme O + Diphosphate (R07411, EC 2.5.1.141). Catalysed by heme o synthase: cyoE (MYVA_2622).
- Heme O <=> Heme A. Heme O + H2O + 2 Acceptor <=> Heme A + 2 Reduced acceptor (R07412, EC 1.17.99.9). Catalysed by heme a synthase: MYVA_2625.
- Hydroxyproline <=> L-1-Pyrroline-3-hydroxy-5-carboxylate. Hydroxyproline + NAD+ <=> L-1-Pyrroline-3-hydroxy-5-carboxylate + NADH + H+ (R03291, EC 1.5.1.2). Catalysed by pyrroline-5-carboxylate reductase: MYVA_0680.
- Hydroxyproline <=> L-1-Pyrroline-3-hydroxy-5-carboxylate. Hydroxyproline + NADP+ <=> L-1-Pyrroline-3-hydroxy-5-carboxylate + NADPH + H+ (R03293, EC 1.5.1.2). Catalysed by pyrroline-5-carboxylate reductase: MYVA_0680.
- alpha-D-Ribose 1-phosphate <=> D-Ribose 5-phosphate (R01057, EC 5.4.2.2). Catalysed by phosphoglucomutase: pgm.
- UMP <=> UTP. UTP + H2O <=> UMP + Diphosphate (R00662, EC 3.6.1.9, 3.6.1.-). Catalysed by nucleoside triphosphate diphosphatase: MYVA_4602; nucleoside triphosphate pyrophosphatase: maf.
- UMP <=> Uridine. UMP + H2O <=> Uridine + Orthophosphate (R00963, EC 3.1.3.5). Catalysed by 5'-nucleotidase: MYVA_2096; 5'/3'-nucleotidase: surE.
- UMP <=> Uracil. UMP + Diphosphate <=> Uracil + 5-Phospho-alpha-D-ribose 1-diphosphate (R00966, EC 2.4.2.9). Catalysed by uracil phosphoribosyltransferase: upp1 (MYVA_1354), upp2 (MYVA_3100); pyrimidine operon attenuation protein / uracil phosphoribosyltransferase: MYVA_2561.
- Thiamin diphosphate <=> Thiamin monophosphate. Thiamin diphosphate + H2O <=> Thiamin monophosphate + Orthophosphate (R00615, EC 3.6.1.-). Catalysed by ribosome biogenesis GTPase / thiamine phosphate phosphatase: MYVA_1511.
- Thiamin diphosphate <=> Thiamin triphosphate. Thiamin diphosphate + ADP <=> Thiamin triphosphate + AMP (R11319, EC 2.7.4.3). Catalysed by adenylate kinase: adk.
- Inositol 1-phosphate <=> myo-Inositol. Inositol 1-phosphate + H2O <=> myo-Inositol + Orthophosphate (R01185, EC 3.1.3.25). Catalysed by myo-inositol-1(or 4)-monophosphatase: suhB, impA.
- myo-Inositol <=> 2,4,6/3,5-Pentahydroxycyclohexanone. myo-Inositol + NAD+ <=> 2,4,6/3,5-Pentahydroxycyclohexanone + NADH + H+ (R01183, EC 1.1.1.18). Catalysed by myo-inositol 2-dehydrogenase / D-chiro-inositol 1-dehydrogenase: MYVA_0359, MYVA_3810, MYVA_3826.
- 2,4,6/3,5-Pentahydroxycyclohexanone <=> 3D-3,5/4-Trihydroxycyclohexane-1,2-dione. 2,4,6/3,5-Pentahydroxycyclohexanone <=> 3D-3,5/4-Trihydroxycyclohexane-1,2-dione + H2O (R02782, EC 4.2.1.44). Catalysed by inosose dehydratase: iolE (MYVA_0358), MYVA_3811.
- 3D-3,5/4-Trihydroxycyclohexane-1,2-dione <=> 5-Deoxy-D-glucuronate. 3D-3,5/4-Trihydroxycyclohexane-1,2-dione + H2O <=> 5-Deoxy-D-glucuronate (R08603, EC 3.7.1.22). Catalysed by 3D-(3,5/4)-trihydroxycyclohexane-1,2-dione acylhydrolase (decyclizing): MYVA_3825.
- 5-Deoxy-D-glucuronate <=> 2-Deoxy-5-keto-D-gluconic acid (R08503, EC 5.3.1.30). Catalysed by 5-deoxy-glucuronate isomerase: MYVA_3824.
- 1-Phosphatidyl-D-myo-inositol <=> Phosphatidyl-myo-inositol monomannoside. GDP-D-mannose + 1-Phosphatidyl-D-myo-inositol <=> GDP + Phosphatidyl-myo-inositol monomannoside (R12038, EC 2.4.1.345). Catalysed by phosphatidyl-myo-inositol alpha-mannosyltransferase: MYVA_2455.
- Phosphatidyl-myo-inositol monomannoside <=> Triacylated phosphatidyl-myo-inositol monomannoside. Acyl-CoA + Phosphatidyl-myo-inositol monomannoside <=> CoA + Triacylated phosphatidyl-myo-inositol monomannoside (R12039, EC 2.3.1.265). Catalysed by phosphatidylinositol dimannoside acyltransferase: MYVA_2454.
- Triacylated phosphatidyl-myo-inositol monomannoside <=> Triacylated phosphatidyl-myo-inositol dimannoside. GDP-D-mannose + Triacylated phosphatidyl-myo-inositol monomannoside <=> GDP + Triacylated phosphatidyl-myo-inositol dimannoside (R12041, EC 2.4.1.346). Catalysed by phosphatidyl-myo-inositol dimannoside synthase: MYVA_3497.
- Phosphatidyl-myo-inositol monomannoside <=> Phosphatidyl-myo-inositol dimannoside. GDP-D-mannose + Phosphatidyl-myo-inositol monomannoside <=> GDP + Phosphatidyl-myo-inositol dimannoside (R12040, EC 2.4.1.346). Catalysed by phosphatidyl-myo-inositol dimannoside synthase: MYVA_3497.
- Phosphatidyl-myo-inositol dimannoside <=> Triacylated phosphatidyl-myo-inositol dimannoside. Acyl-CoA + Phosphatidyl-myo-inositol dimannoside <=> CoA + Triacylated phosphatidyl-myo-inositol dimannoside (R12042, EC 2.3.1.265). Catalysed by phosphatidylinositol dimannoside acyltransferase: MYVA_2454.
- Menaquinone <=> Menaquinol. Menaquinone + H+ + NADH <=> Menaquinol + NAD+ (R02964, EC 1.6.5.2). Catalysed by NAD(P)H dehydrogenase (quinone): MYVA_4206.
- 2-Polyprenyl-6-methoxy-1,4-benzoquinone <=> 2-Polyprenyl-3-methyl-6-methoxy-1,4-benzoquinone. 2-Polyprenyl-6-methoxy-1,4-benzoquinone + S-Adenosyl-L-methionine <=> 2-Polyprenyl-3-methyl-6-methoxy-1,4-benzoquinone + S-Adenosyl-L-homocysteine (R08774). Catalysed by demethylmenaquinone methyltransferase / 2-methoxy-6-polyprenyl-1,4-benzoquinol methylase: ubiE.
- Links Ubiquinol and Ubiquinone. 2 Ubiquinol + Oxygen + 4 H+ <=> 2 Ubiquinone + 2 H2O + 4 H+ (R11325, EC 7.1.1.7). Catalysed by cytochrome bd ubiquinol oxidase subunit I: MYVA_2723; cytochrome bd ubiquinol oxidase subunit II: MYVA_2722.
- meso-2,6-Diaminoheptanedioate <=> UDP-N-acetylmuramoyl-L-alanyl-gamma-D-glutamyl-meso-2,6-diaminopimelate. ATP + UDP-N-acetylmuramoyl-L-alanyl-D-glutamate + meso-2,6-Diaminoheptanedioate <=> ADP + Orthophosphate + UDP-N-acetylmuramoyl-L-alanyl-gamma-D-glutamyl-meso-2,6-diaminopimelate (R02788, EC 6.3.2.13). Catalysed by UDP-N-acetylmuramoyl-L-alanyl-D-glutamate--2,6-diaminopimelate ligase: murE (MYVA_3476).
- UDP-N-acetylmuramoyl-L-alanyl-gamma-D-glutamyl-meso-2,6-diaminopimelate <=> UDP-N-acetylmuramoyl-L-alanyl-D-glutamyl-6-carboxy-L-lysyl-D-alanyl-D-alanine. ATP + UDP-N-acetylmuramoyl-L-alanyl-gamma-D-glutamyl-meso-2,6-diaminopimelate + D-Alanyl-D-alanine <=> ADP + Orthophosphate + UDP-N-acetylmuramoyl-L-alanyl-D-glutamyl-6-carboxy-L-lysyl-D-alanyl-D-alanine (R04617, EC 6.3.2.10). Catalysed by UDP-N-acetylmuramoyl-tripeptide--D-alanyl-D-alanine ligase: murF (MYVA_3475).
- UDP-N-acetylmuramoyl-L-alanyl-D-glutamyl-6-carboxy-L-lysyl-D-alanyl-D-alanine <=> Undecaprenyl-diphospho-N-acetylmuramoyl-L-alanyl-D-glutamyl-meso-2,6-diaminopimeloyl-D-alanyl-D-alanine. UDP-N-acetylmuramoyl-L-alanyl-D-glutamyl-6-carboxy-L-lysyl-D-alanyl-D-alanine + di-trans,poly-cis-Undecaprenyl phosphate <=> UMP + Undecaprenyl-diphospho-N-acetylmuramoyl-L-alanyl-D-glutamyl-meso-2,6-diaminopimeloyl-D-alanyl-D-alanine (R05630, EC 2.7.8.13). Catalysed by phospho-N-acetylmuramoyl-pentapeptide-transferase: mraY (MYVA_3474).
- Undecaprenyl-diphospho-N-acetylmuramoyl-L-alanyl-D-glutamyl-meso-2,6-diaminopimeloyl-D-alanyl-D-alanine <=> Undecaprenyl-diphospho-N-acetylmuramoyl-(N-acetylglucosamine)-L-alanyl-D-glutamyl-meso-2,6-diaminopimeloyl-D-alanyl-D-alanine. Undecaprenyl-diphospho-N-acetylmuramoyl-L-alanyl-D-glutamyl-meso-2,6-diaminopimeloyl-D-alanyl-D-alanine + UDP-N-acetyl-alpha-D-glucosamine <=> Undecaprenyl-diphospho-N-acetylmuramoyl-(N-acetylglucosamine)-L-alanyl-D-glutamyl-meso-2,6-diaminopimeloyl-D-alanyl-D-alanine + UDP (R05032, EC 2.4.1.227). Catalysed by UDP-N-acetylglucosamine--N-acetylmuramyl-(pentapeptide) pyrophosphoryl-undecaprenol N-acetylglucosamine transferase: murG (MYVA_3471).
- UDP-glucose <=> D-Glucose 1-phosphate. UDP-glucose + H2O <=> UMP + D-Glucose 1-phosphate (R00287, EC 3.6.1.9). Catalysed by nucleoside triphosphate diphosphatase: MYVA_4602.
- Sucrose <=> D-Glucose + D-Fructose. Sucrose + H2O <=> D-Fructose + D-Glucose (R00801, EC 3.2.1.20). Catalysed by alpha-glucosidase: aglA1 (MYVA_2438).
- alpha,alpha-Trehalose <=> D-Glucose. alpha,alpha-Trehalose + H2O <=> 2 D-Glucose (R00010, EC 3.2.1.28). Catalysed by alpha,alpha-trehalase: MYVA_3688.
- UDP-glucose <=> alpha,alpha'-Trehalose 6-phosphate. UDP-glucose + alpha-D-Glucose 6-phosphate <=> UDP + alpha,alpha'-Trehalose 6-phosphate (R02737, EC 2.4.1.15). Catalysed by trehalose 6-phosphate synthase: MYVA_5075.
- alpha,alpha'-Trehalose 6-phosphate <=> alpha,alpha-Trehalose. alpha,alpha'-Trehalose 6-phosphate + H2O <=> alpha,alpha-Trehalose + Orthophosphate (R02778, EC 3.1.3.12). Catalysed by trehalose 6-phosphate phosphatase: otsB (MYVA_5224).
- Cellobiose <=> D-Glucose. Cellobiose + H2O <=> 2 D-Glucose (R00306, EC 3.2.1.21). Catalysed by beta-glucosidase: MYVA_5828.
- Cellulose <=> Cellodextrin. Cellulose + H2O <=> Cellulose + Cellodextrin (R11307, EC 3.2.1.4). Catalysed by endoglucanase: MYVA_5774.
- Cellodextrin <=> Cellobiose. Cellodextrin + (n-2) H2O <=> (n-2) D-Glucose + Cellobiose (R02887, EC 3.2.1.21). Catalysed by beta-glucosidase: MYVA_5828.
- Cellodextrin <=> Cellobiose (R11308, EC 3.2.1.4). Catalysed by endoglucanase: MYVA_5774.
- beta-D-Glucoside <=> D-Glucose. beta-D-Glucoside + H2O <=> D-Glucose + ROH (R03527, EC 3.2.1.21). Catalysed by beta-glucosidase: MYVA_5828.
- D-Glucuronolactone <=> D-Glucarate. D-Glucuronolactone + NAD+ + 2 H2O <=> D-Glucarate + NADH + H+ (R02957, EC 1.2.1.3). Catalysed by aldehyde dehydrogenase (NAD+): MYVA_0102, MYVA_0249, MYVA_0314, MYVA_1655, MYVA_1795, MYVA_1905, aldA_2, MYVA_2144, aldA1, aldA2, MYVA_3950, MYVA_4771, MYVA_5039.
- 2,5-Dioxopentanoate <=> 2-Oxoglutarate. 2,5-Dioxopentanoate + NAD+ + H2O <=> 2-Oxoglutarate + NADH + H+ (R11768, EC 1.2.1.-). Catalysed by alpha-ketoglutaric semialdehyde dehydrogenase: MYVA_1136, MYVA_1690.
- L-Xylulose <=> L-Xylulose 1-phosphate. ATP + L-Xylulose <=> ADP + L-Xylulose 1-phosphate (R01902, EC 2.7.1.5). Catalysed by rhamnulokinase: rhaB (MYVA_0914).
- L-Arabinose <=> L-Ribulose (R01761, EC 5.3.1.4). Catalysed by L-arabinose isomerase: araA (MYVA_2122).
- O-Succinyl-L-homoserine <=> 2-Oxobutanoate. O-Succinyl-L-homoserine + H2O <=> 2-Oxobutanoate + Succinate + Ammonia (R00999, EC 2.5.1.48). Catalysed by cystathionine gamma-synthase: MYVA_4498.
- O-Succinyl-L-homoserine <=> L-Homocysteine. O-Succinyl-L-homoserine + Hydrogen sulfide <=> L-Homocysteine + Succinate (R01288, EC 2.5.1.48, 2.5.1.-). Catalysed by cystathionine gamma-synthase: MYVA_4498; O-succinylhomoserine sulfhydrylase: metZ (MYVA_0525).
- Toluate <=> cis-1,2-Dihydroxy-4-methylcyclohexa-3,5-diene-1-carboxylate. Toluate + Oxygen + NADPH + H+ <=> cis-1,2-Dihydroxy-4-methylcyclohexa-3,5-diene-1-carboxylate + NADP+ (R05291, EC 1.14.12.-). Catalysed by benzoate/toluate 1,2-dioxygenase subunit alpha: MYVA_5335; benzoate/toluate 1,2-dioxygenase subunit beta: MYVA_5336; benzoate/toluate 1,2-dioxygenase reductase component: MYVA_5337.
- Indole-3-acetaldehyde <=> Indole-3-acetate. Indole-3-acetaldehyde + NAD+ + H2O <=> Indole-3-acetate + NADH + H+ (R02678, EC 1.2.1.3). Catalysed by aldehyde dehydrogenase (NAD+): MYVA_0102, MYVA_0249, MYVA_0314, MYVA_1655, MYVA_1795, MYVA_1905, aldA_2, MYVA_2144, aldA1, aldA2, MYVA_3950, MYVA_4771, MYVA_5039.
- (Indol-3-yl)acetamide <=> Indole-3-acetate. (Indol-3-yl)acetamide + H2O <=> Indole-3-acetate + Ammonia (R03096, EC 3.5.1.4). Catalysed by amidase: gatA1, MYVA_0904, MYVA_2132, MYVA_3387, MYVA_3648, amdA, nylA, MYVA_5751.
- 3-Indoleacetonitrile <=> Indole-3-acetate. 3-Indoleacetonitrile + 2 H2O <=> Indole-3-acetate + Ammonia (R03093, EC 3.5.5.1). Catalysed by nitrilase: MYVA_2107.
- 3-Hydroxyanthranilate <=> Cinnavalininate. 2 3-Hydroxyanthranilate + 4 Oxygen <=> Cinnavalininate + 2 Superoxide + 2 Hydrogen peroxide + 2 H+ (R02670, EC 1.11.1.21, 1.11.1.6). Catalysed by catalase: katB (MYVA_2884), katE (MYVA_5380); catalase-peroxidase: MYVA_2880, katG.
- Nicotinate D-ribonucleotide <=> Nicotinate. Nicotinate D-ribonucleotide + Diphosphate + ADP + Orthophosphate <=> Nicotinate + 5-Phospho-alpha-D-ribose 1-diphosphate + ATP + H2O + H+ (R01724, EC 6.3.4.21). Catalysed by nicotinate phosphoribosyltransferase: MYVA_4112.
- Nicotinate <=> Nicotinamide. Nicotinamide + H2O <=> Nicotinate + Ammonia (R01268, EC 3.5.1.19). Catalysed by nicotinamidase/pyrazinamidase: MYVA_5651.
- Nicotinate D-ribonucleotide <=> Deamino-NAD+. Deamino-NAD+ + H2O <=> AMP + Nicotinate D-ribonucleotide (R03004, EC 3.6.1.22, 3.6.1.9). Catalysed by NAD+ diphosphatase: nudC (MYVA_1555); nucleoside triphosphate diphosphatase: MYVA_4602.
- Nicotinate D-ribonucleotide <=> Nicotinate D-ribonucleoside. Nicotinate D-ribonucleotide + H2O <=> Nicotinate D-ribonucleoside + Orthophosphate (R03346, EC 3.1.3.5). Catalysed by 5'-nucleotidase: MYVA_2096; 5'/3'-nucleotidase: surE.
- NAD+ <=> NADP+. ATP + NAD+ <=> ADP + NADP+ (R00104, EC 2.7.1.23). Catalysed by NAD+ kinase: ppnK (MYVA_2815).
- NAD+ <=> Nicotinamide. NAD+ + Histone N6-acetyl-L-lysine + H2O <=> Nicotinamide + Histone-L-lysine + O-Acetyl-ADP-ribose + H+ (R10633, EC 2.3.1.286). Catalysed by NAD-dependent protein deacetylase/lipoamidase: MYVA_4348.
- NAD+ <=> Nicotinamide. NAD+ + Protein N6-acetyl-L-lysine + H2O <=> Nicotinamide + Protein lysine + O-Acetyl-ADP-ribose + H+ (R10634, EC 2.3.1.286). Catalysed by NAD-dependent protein deacetylase/lipoamidase: MYVA_4348.
- NAD+ <=> NADP+. NADPH + NAD+ + H+ <=> NADP+ + NADH + H+ (R13176, EC 7.1.1.1). Catalysed by proton-translocating NAD(P)+ transhydrogenase subunit alpha: pntA (MYVA_0117); proton-translocating NAD(P)+ transhydrogenase subunit beta: MYVA_0116.
- dGDP <=> dGTP. dGTP + Pyruvate <=> dGDP + Phosphoenolpyruvate (R01858, EC 2.7.1.40). Catalysed by pyruvate kinase: MYVA_2717.
- dGDP <=> dGMP. ATP + dGMP <=> ADP + dGDP (R02090, EC 2.7.4.8). Catalysed by guanylate kinase: gmk.
- dCDP <=> dCMP. ATP + dCMP <=> ADP + dCDP (R01665, EC 2.7.4.25). Catalysed by CMP/dCMP kinase: cmk.
- Links Enzyme N6-(lipoyl)lysine + 4-Methyl-2-oxopentanoate and [Dihydrolipoyllysine-residue (2-methylpropanoyl)transferase] S-(3-methylbutanoyl)dihydrolipoyllysine. 4-Methyl-2-oxopentanoate + Enzyme N6-(lipoyl)lysine <=> [Dihydrolipoyllysine-residue (2-methylpropanoyl)transferase] S-(3-methylbutanoyl)dihydrolipoyllysine + CO2 (R01702, EC 1.2.4.4). Catalysed by 2-oxoisovalerate dehydrogenase E1 component subunit alpha: MYVA_3884; 2-oxoisovalerate dehydrogenase E1 component subunit beta: MYVA_3883; 2-oxoisovalerate dehydrogenase E1 component: MYVA_2369.
- L-Alanine <=> Pyruvate. L-Alanine + NAD+ + H2O <=> Pyruvate + Ammonia + NADH + H+ (R00396, EC 1.4.1.1). Catalysed by alanine dehydrogenase: MYVA_2247.
- L-Alanine <=> D-Alanine (R00401, EC 5.1.1.1). Catalysed by alanine racemase: alr (MYVA_1237).
- (1R,6S)-1,6-Dihydroxycyclohexa-2,4-diene-1-carboxylate <=> Benzoate. Benzoate + NADPH + H+ + Oxygen <=> (1R,6S)-1,6-Dihydroxycyclohexa-2,4-diene-1-carboxylate + NADP+ (R05622, EC 1.14.12.10). Catalysed by benzoate/toluate 1,2-dioxygenase subunit alpha: MYVA_5335; benzoate/toluate 1,2-dioxygenase subunit beta: MYVA_5336; benzoate/toluate 1,2-dioxygenase reductase component: MYVA_5337.
- Formate <=> CO2. Formate + NAD+ <=> H+ + CO2 + NADH (R00519, EC 1.17.1.9). Catalysed by formate dehydrogenase: MYVA_4223; formate dehydrogenase major subunit: MYVA_0957, MYVA_0958; formate dehydrogenase iron-sulfur subunit: hybA (MYVA_0959).
- L-Citrulline <=> L-Arginine. L-Arginine + H2O <=> L-Citrulline + Ammonia (R00552, EC 3.5.3.6). Catalysed by arginine deiminase: MYVA_4633.
- 4-Guanidinobutanamide <=> 4-Guanidinobutanoate. 4-Guanidinobutanamide + H2O <=> 4-Guanidinobutanoate + Ammonia (R03180, EC 3.5.1.4). Catalysed by amidase: gatA1, MYVA_0904, MYVA_2132, MYVA_3387, MYVA_3648, amdA, nylA, MYVA_5751.
- Indole <=> L-Tryptophan. L-Serine + Indole <=> L-Tryptophan + H2O (R00674, EC 4.2.1.20). Catalysed by tryptophan synthase alpha chain: trpA; tryptophan synthase beta chain: trpB; tryptophan synthase beta chain: MYVA_3209.
- 3-Dehydroshikimate <=> Shikimate. Shikimate + NAD+ <=> 3-Dehydroshikimate + NADH + H+ (R06847, EC 1.1.1.24). Catalysed by quinate/shikimate dehydrogenase (NAD+): aroE1 (MYVA_1532).
- Pyridoxal phosphate <=> Pyridoxamine phosphate. Pyridoxamine phosphate + H2O + Oxygen <=> Pyridoxal phosphate + Ammonia + Hydrogen peroxide (R00277, EC 1.4.3.5). Catalysed by pyridoxamine 5'-phosphate oxidase: MYVA_4832.
- D-Gluconic acid <=> 6-Phospho-D-gluconate. ATP + D-Gluconic acid <=> ADP + 6-Phospho-D-gluconate (R01737, EC 2.7.1.12). Catalysed by gluconokinase: aroK2 (MYVA_5858).
- O-Phospho-L-serine <=> L-Cysteine. O-Phospho-L-serine + Hydrogen sulfide <=> L-Cysteine + Orthophosphate (R07274, EC 2.5.1.47). Catalysed by cysteine synthase: MYVA_5320.
- Thiamine <=> 5-(2-Hydroxyethyl)-4-methylthiazole + 4-Amino-5-hydroxymethyl-2-methylpyrimidine. Thiamine + H2O <=> 4-Amino-5-hydroxymethyl-2-methylpyrimidine + 5-(2-Hydroxyethyl)-4-methylthiazole + H+ (R02133, EC 3.5.99.2). Catalysed by thiaminase (transcriptional activator TenA): MYVA_3103.
- 4-Amino-5-aminomethyl-2-methylpyrimidine <=> 4-Amino-5-hydroxymethyl-2-methylpyrimidine. 4-Amino-5-aminomethyl-2-methylpyrimidine + H2O <=> 4-Amino-5-hydroxymethyl-2-methylpyrimidine + Ammonia (R09993, EC 3.5.99.2). Catalysed by thiaminase (transcriptional activator TenA): MYVA_3103.
- Tryptamine <=> Indole-3-acetaldehyde. Tryptamine + H2O + Oxygen <=> Indole-3-acetaldehyde + Ammonia + Hydrogen peroxide (R02173, EC 1.4.3.4). Catalysed by monoamine oxidase: MYVA_1703, MYVA_5155, MYVA_5496.
- Androstenedione <=> Androsta-1,4-diene-3,17-dione. Androstenedione + Acceptor <=> Androsta-1,4-diene-3,17-dione + Reduced acceptor (R09884, EC 1.3.99.4). Catalysed by 3-oxosteroid 1-dehydrogenase: MYVA_1642, kstD2 (MYVA_1644), MYVA_4046, MYVA_5095, MYVA_5132.
- Androsta-1,4-diene-3,17-dione <=> 9alpha-Hydroxyandrosta-1,4-diene-3,17-dione. Androsta-1,4-diene-3,17-dione + 2 Reduced ferredoxin + 2 H+ + Oxygen <=> 9alpha-Hydroxyandrosta-1,4-diene-3,17-dione + 2 Oxidized ferredoxin + H2O (R09860, EC 1.14.15.30). Catalysed by 3-ketosteroid 9alpha-monooxygenase subunit A: MYVA_1646, MYVA_1911, MYVA_3602, kshA (MYVA_5096), MYVA_5113; 3-ketosteroid 9alpha-monooxygenase subunit B: kshB (MYVA_1666), MYVA_3985, MYVA_5219.
